GCA_900200035.1 (dienerlab/2026_strain_course): pyruvate fermentation to ethanol I
Organism: an organism or community that the file does not name
22 reactions and 23 genes.

reaction | equation | compartment | EC | gene rule | PMID
Acetyl-CoA:formate C-acetyltransferase | Pyruvate + CoA → Acetyl-CoA + Formate | cytosol | 2.3.1.54 | FZTC01000014_1_17 or FZTC01000015_1_791 or FZTC01000015_1_873 or FZTC01000017_1_108 | -
acetaldehyde:NAD+ oxidoreductase (CoA-acetylating) | NAD + CoA + Acetaldehyde ⇌ H+ + NADH + Acetyl-CoA | cytosol | 1.2.1.10 | FZTC01000019_1_722 or FZTC01000019_1_787 or FZTC01000022_1_317 | -
Ethanol:NAD+ oxidoreductase | NAD + Ethanol ⇌ H+ + NADH + Acetaldehyde | cytosol | 1.1.1.1 | FZTC01000006_1_37 or FZTC01000009_1_76 or FZTC01000010_1_87 or FZTC01000012_1_157 or FZTC01000014_1_18 or FZTC01000018_1_14 or FZTC01000018_1_22 or FZTC01000019_1_132 or FZTC01000019_1_240 or FZTC01000019_1_787 or FZTC01000022_1_315 or FZTC01000023_1_36 | -
Glycerol:NAD+ oxidoreductase | NAD + Glycerol ⇌ H+ + NADH + D-Glyceraldehyde | cytosol | 1.1.1.1 | FZTC01000006_1_37 or FZTC01000009_1_76 or FZTC01000010_1_87 or FZTC01000012_1_157 or FZTC01000014_1_18 or FZTC01000015_1_1 or FZTC01000015_1_780 or FZTC01000017_1_269 or FZTC01000018_1_14 or FZTC01000018_1_22 or FZTC01000019_1_132 or FZTC01000019_1_240 or FZTC01000019_1_787 or FZTC01000022_1_271 or FZTC01000022_1_315 or FZTC01000023_1_36 or FZTC01000034_1_176 | -
butanal:NAD+ oxidoreductase (CoA-acylating) | NAD + CoA + Butanal ⇌ H+ + NADH + Butyryl-CoA | cytosol | 1.2.1.10 | FZTC01000019_1_722 or FZTC01000019_1_787 or FZTC01000022_1_317 | -
Retinol:NAD+ oxidoreductase | NAD + Retinol ⇌ H+ + NADH + Retinal | cytosol | 1.1.1.1 | FZTC01000006_1_37 or FZTC01000009_1_76 or FZTC01000010_1_87 or FZTC01000012_1_157 or FZTC01000014_1_18 or FZTC01000018_1_14 or FZTC01000018_1_22 or FZTC01000019_1_132 or FZTC01000019_1_240 or FZTC01000019_1_787 or FZTC01000022_1_315 or FZTC01000023_1_36 | -
(R)-Mevalonate:NAD+ oxidoreductase | NADH + Mevaldate → NAD + Mevalonic acid | cytosol | 1.1.1.1 | FZTC01000006_1_37 or FZTC01000009_1_76 or FZTC01000010_1_87 or FZTC01000012_1_157 or FZTC01000014_1_18 or FZTC01000018_1_14 or FZTC01000018_1_22 or FZTC01000019_1_132 or FZTC01000019_1_240 or FZTC01000019_1_787 or FZTC01000022_1_315 or FZTC01000023_1_36 | -
Propane-1,3-diol:NAD+ 1-oxidoreductase | H+ + NADH + Propanal ⇌ NAD + Optal | cytosol | 1.1.1.1 | FZTC01000006_1_37 or FZTC01000009_1_76 or FZTC01000010_1_87 or FZTC01000012_1_157 or FZTC01000014_1_18 or FZTC01000018_1_14 or FZTC01000018_1_22 or FZTC01000019_1_132 or FZTC01000019_1_240 or FZTC01000019_1_787 or FZTC01000022_1_315 or FZTC01000023_1_36 | -
Phenylethylalcohol:NAD+ oxidoreductase | NAD + 2-phenylethanol ⇌ H+ + NADH + alpha-Tolualdehyde | cytosol | 1.1.1.1 | FZTC01000006_1_37 or FZTC01000009_1_76 or FZTC01000010_1_87 or FZTC01000012_1_157 or FZTC01000014_1_18 or FZTC01000018_1_14 or FZTC01000018_1_22 or FZTC01000019_1_132 or FZTC01000019_1_240 or FZTC01000019_1_787 or FZTC01000022_1_315 or FZTC01000023_1_36 | -
4-Hydroxyphenylethanol:NAD+ oxidoreductase | NAD + Tyrosol ⇌ H+ + NADH + 4-Hydroxyphenylacetaldehyde | cytosol | 1.1.1.1 | FZTC01000006_1_37 or FZTC01000009_1_76 or FZTC01000010_1_87 or FZTC01000012_1_157 or FZTC01000014_1_18 or FZTC01000018_1_14 or FZTC01000018_1_22 or FZTC01000019_1_132 or FZTC01000019_1_240 or FZTC01000019_1_787 or FZTC01000022_1_315 or FZTC01000023_1_36 | -
rxn03282 | NAD + 5beta-Cholestane-3alpha,7alpha,26-triol ⇌ H+ + NADH + 3alpha,7alpha-Dihydroxy-5beta-cholestan-26-al | cytosol | 1.1.1.1 | FZTC01000006_1_37 or FZTC01000009_1_76 or FZTC01000010_1_87 or FZTC01000012_1_157 or FZTC01000014_1_18 or FZTC01000018_1_14 or FZTC01000018_1_22 or FZTC01000019_1_132 or FZTC01000019_1_240 or FZTC01000019_1_787 or FZTC01000022_1_315 or FZTC01000023_1_36 | -
3,4-Dihydroxyphenylethyleneglycol:NAD+ oxidoreductase | NAD + 3,4-Dihydroxyphenylethyleneglycol ⇌ H+ + NADH + 3,4-Dihydroxymandelaldehyde | cytosol | 1.1.1.1 | FZTC01000006_1_37 or FZTC01000009_1_76 or FZTC01000010_1_87 or FZTC01000012_1_157 or FZTC01000014_1_18 or FZTC01000018_1_14 or FZTC01000018_1_22 or FZTC01000019_1_132 or FZTC01000019_1_240 or FZTC01000019_1_787 or FZTC01000022_1_315 or FZTC01000023_1_36 | -
3-Methylbutanol:NAD(P) oxidoreductase | NAD + Isoamyl alcohol ⇌ H+ + NADH + 3-Methylbutanal | cytosol | 1.1.1.1 | FZTC01000006_1_37 or FZTC01000009_1_76 or FZTC01000010_1_87 or FZTC01000012_1_157 or FZTC01000014_1_18 or FZTC01000018_1_14 or FZTC01000018_1_22 or FZTC01000019_1_132 or FZTC01000019_1_240 or FZTC01000019_1_787 or FZTC01000022_1_315 or FZTC01000023_1_36 | -
1-hydroxymethylnaphthalene:NAD+ oxidoreductase | NAD + 1-Naphthalenemethanol ⇌ H+ + NADH + 1-Naphthaldehyde | cytosol | 1.1.1.1 | FZTC01000006_1_37 or FZTC01000009_1_76 or FZTC01000010_1_87 or FZTC01000012_1_157 or FZTC01000014_1_18 or FZTC01000018_1_14 or FZTC01000018_1_22 or FZTC01000019_1_132 or FZTC01000019_1_240 or FZTC01000019_1_787 or FZTC01000022_1_315 or FZTC01000023_1_36 | -
(2-naphthyl)methanol:NAD+ oxidoreductase | NAD + (2-Naphthyl)methanol ⇌ H+ + NADH + 2-Naphthaldehyde | cytosol | 1.1.1.1 | FZTC01000006_1_37 or FZTC01000009_1_76 or FZTC01000010_1_87 or FZTC01000012_1_157 or FZTC01000014_1_18 or FZTC01000018_1_14 or FZTC01000018_1_22 or FZTC01000019_1_132 or FZTC01000019_1_240 or FZTC01000019_1_787 or FZTC01000022_1_315 or FZTC01000023_1_36 | -
propanoyl-CoA:formate C-propanoyltransferase | CoA + 2-Oxobutyrate → Formate + Propionyl-CoA | cytosol | 2.3.1.-, 2.3.1.54 | FZTC01000014_1_17 or FZTC01000015_1_873 | -
Trichloroethanol:NAD+ oxidoreductase | H+ + NADH + Chloral hydrate → H2O + NAD + Trichloroethanol | cytosol | 1.1.1.1 | FZTC01000006_1_37 or FZTC01000009_1_76 or FZTC01000010_1_87 or FZTC01000012_1_157 or FZTC01000014_1_18 or FZTC01000018_1_14 or FZTC01000018_1_22 or FZTC01000019_1_132 or FZTC01000019_1_240 or FZTC01000019_1_787 or FZTC01000022_1_315 or FZTC01000023_1_36 | -
alcophosphamide:NAD+ oxidoreductase | H+ + NADH + Aldophosphamide ⇌ NAD + Alcophosphamide | cytosol | 1.1.1.1 | FZTC01000006_1_37 or FZTC01000009_1_76 or FZTC01000010_1_87 or FZTC01000012_1_157 or FZTC01000014_1_18 or FZTC01000018_1_14 or FZTC01000018_1_22 or FZTC01000019_1_132 or FZTC01000019_1_240 or FZTC01000019_1_787 or FZTC01000022_1_315 or FZTC01000023_1_36 | -
2-phenyl-1,3-propanediol monocarbamate:NAD+ oxidoreductase | NAD + 2-Phenyl-1,3-propanediol monocarbamate ⇌ H+ + NADH + 3-Carbamoyl-2-phenylpropionaldehyde | cytosol | 1.1.1.1 | FZTC01000006_1_37 or FZTC01000009_1_76 or FZTC01000010_1_87 or FZTC01000012_1_157 or FZTC01000014_1_18 or FZTC01000018_1_14 or FZTC01000018_1_22 or FZTC01000019_1_132 or FZTC01000019_1_240 or FZTC01000019_1_787 or FZTC01000022_1_315 or FZTC01000023_1_36 | -
4-hydroxy-5-phenyltetrahydro-1,3-oxazin-2-one:NAD+ oxidoreductase | NAD + 4-Hydroxy-5-phenyltetrahydro-1,3-oxazin-2-one ⇌ H+ + NADH + 5-Phenyl-1,3-oxazinane-2,4-dione | cytosol | 1.1.1.1 | FZTC01000006_1_37 or FZTC01000009_1_76 or FZTC01000010_1_87 or FZTC01000012_1_157 or FZTC01000014_1_18 or FZTC01000018_1_14 or FZTC01000018_1_22 or FZTC01000019_1_132 or FZTC01000019_1_240 or FZTC01000019_1_787 or FZTC01000022_1_315 or FZTC01000023_1_36 | -
trans-3-Chloro-2-propene-1-ol:NAD+ oxidoreductase | NAD + trans-3-Chloro-2-propene-1-ol ⇌ H+ + NADH + 3-Chloroallyl aldehyde | cytosol | 1.1.1.1 | FZTC01000006_1_37 or FZTC01000009_1_76 or FZTC01000010_1_87 or FZTC01000012_1_157 or FZTC01000014_1_18 or FZTC01000018_1_14 or FZTC01000018_1_22 or FZTC01000019_1_132 or FZTC01000019_1_240 or FZTC01000019_1_787 or FZTC01000022_1_315 or FZTC01000023_1_36 | -
cis-3-Chloro-2-propene-1-ol:NAD+ oxidoreductase | NAD + cis-3-Chloro-2-propene-1-ol ⇌ H+ + NADH + cis-3-Chloroallyl aldehyde | cytosol | 1.1.1.1 | FZTC01000006_1_37 or FZTC01000009_1_76 or FZTC01000010_1_87 or FZTC01000012_1_157 or FZTC01000014_1_18 or FZTC01000018_1_14 or FZTC01000018_1_22 or FZTC01000019_1_132 or FZTC01000019_1_240 or FZTC01000019_1_787 or FZTC01000022_1_315 or FZTC01000023_1_36 | -